Glyoxylate Metabolism in an organism or community that the file does not name
Subsystem of P1_B8 (Mvgnu/glyclact), a genome-scale metabolic model of an organism or community that the file does not name. It holds 6 reactions and 6 genes.
The model file names no subsystems; reactions are grouped by the subsystem or pathway that their identifiers have in BiGG, VMH, KEGG or MetaCyc, so a group may be only a fragment of its pathway.

1. Dehydroglycine Hydratase (DHGLYH)
   Dehydroglycine + H2O + H+ -> Glyoxylate + Ammonium  (cytosol)
   Genes: none (spontaneous)

2. Glyoxalate carboligase (GLXCL), EC 4.1.1.47
   2 Glyoxylate + H+ -> 2-Hydroxy-3-oxopropanoate + CO2  (cytosol)
   Genes: MOOJMJEB_00726

3. Glycolate dehydrogenase (NAD) (GLYCLTDx), EC 1.1.1.26, 1.1.1.29, 1.1.1.79
   Glyoxylate + H+ + NADH -> Glycolate + NAD+  (cytosol)
   Genes: MOOJMJEB_03259 or (MOOJMJEB_03905 and MOOJMJEB_03906) or (MOOJMJEB_03905 and MOOJMJEB_03906 and MOOJMJEB_03907)

4. Glycolate dehydrogenase (NADP) (GLYCLTDy), EC 1.1.1.79
   Glyoxylate + H+ + NADPH -> Glycolate + NADP+  (cytosol)
   Genes: MOOJMJEB_03259

5. Glycerate kinase (GLYCK), EC 2.7.1.31
   ATP + (R)-Glycerate -> 3-Phospho-D-glycerate + ADP + H+  (cytosol)
   Genes: MOOJMJEB_04001

6. OXACOAL, EC 6.2.1.8
   ATP + CoA + Oxalate <-> AMP + Oxalyl-CoA + Diphosphate  (cytosol)